A KEGG organism pathway
Organism: Brucella melitensis M5-90 (Prokaryotes > Bacteria > Alphaproteobacteria > Brucella)
The steps and any description are KEGG's general ones. This genome's genes are matched to them by orthology.

[Reactions]
L-Tyrosine => L-Tyrosyl-tRNA(Tyr). ATP + L-Tyrosine + tRNA(Tyr) <=> AMP + Diphosphate + L-Tyrosyl-tRNA(Tyr) (R02918, EC 6.1.1.1). Catalysed by tyrosyl-tRNA synthetase: BM590_A0936.
L-Alanine => L-Alanyl-tRNA. ATP + L-Alanine + tRNA(Ala) <=> AMP + Diphosphate + L-Alanyl-tRNA (R03038, EC 6.1.1.7). Catalysed by alanyl-tRNA synthetase: BM590_A1200.
L-Arginine => L-Arginyl-tRNA(Arg). ATP + L-Arginine + tRNA(Arg) <=> AMP + Diphosphate + L-Arginyl-tRNA(Arg) (R03646, EC 6.1.1.19). Catalysed by arginyl-tRNA synthetase: BM590_A0884.
L-Asparaginyl-tRNA(Asn) => L-Aspartyl-tRNA(Asn). L-Asparaginyl-tRNA(Asn) + L-Glutamate + Orthophosphate + ADP <=> L-Aspartyl-tRNA(Asn) + L-Glutamine + ATP + H2O (R04212, EC 6.3.5.6). Catalysed by aspartyl-tRNA(Asn)/glutamyl-tRNA(Gln) amidotransferase subunit A: BM590_A0589, gatA (BM590_B0565), BM590_B0983; aspartyl-tRNA(Asn)/glutamyl-tRNA(Gln) amidotransferase subunit B: BM590_A0908; aspartyl-tRNA(Asn)/glutamyl-tRNA(Gln) amidotransferase subunit C: gatC (BM590_B0566).
L-Cysteine => L-Cysteinyl-tRNA(Cys). ATP + L-Cysteine + tRNA(Cys) <=> AMP + Diphosphate + L-Cysteinyl-tRNA(Cys) (R03650, EC 6.1.1.16). Catalysed by cysteinyl-tRNA synthetase: BM590_A0692.
Glutaminyl-tRNA => L-Glutamyl-tRNA(Gln). Glutaminyl-tRNA + L-Glutamate + Orthophosphate + ADP <=> L-Glutamyl-tRNA(Gln) + L-Glutamine + ATP + H2O (R03905, EC 6.3.5.7). Catalysed by aspartyl-tRNA(Asn)/glutamyl-tRNA(Gln) amidotransferase subunit A: BM590_A0589, gatA, BM590_B0983; aspartyl-tRNA(Asn)/glutamyl-tRNA(Gln) amidotransferase subunit B: BM590_A0908; aspartyl-tRNA(Asn)/glutamyl-tRNA(Gln) amidotransferase subunit C: gatC.
Glycine => Glycyl-tRNA(Gly). ATP + Glycine + tRNA(Gly) <=> AMP + Diphosphate + Glycyl-tRNA(Gly) (R03654, EC 6.1.1.14). Catalysed by glycyl-tRNA synthetase alpha chain: BM590_A0424; glycyl-tRNA synthetase beta chain: BM590_A0425.
L-Histidine => L-Histidyl-tRNA(His). ATP + L-Histidine + tRNA(His) <=> AMP + Diphosphate + L-Histidyl-tRNA(His) (R03655, EC 6.1.1.21). Catalysed by histidyl-tRNA synthetase: hisS (BM590_B0183).
L-Isoleucine => L-Isoleucyl-tRNA(Ile). ATP + L-Isoleucine + tRNA(Ile) <=> AMP + Diphosphate + L-Isoleucyl-tRNA(Ile) (R03656, EC 6.1.1.5). Catalysed by isoleucyl-tRNA synthetase: ileS (BM590_B0195).
L-Leucine => L-Leucyl-tRNA. ATP + L-Leucine + tRNA(Leu) <=> AMP + Diphosphate + L-Leucyl-tRNA (R03657, EC 6.1.1.4). Catalysed by leucyl-tRNA synthetase: BM590_A1799.
L-Lysine => L-Lysyl-tRNA. ATP + L-Lysine + tRNA(Lys) <=> AMP + Diphosphate + L-Lysyl-tRNA (R03658, EC 6.1.1.6). Catalysed by lysyl-tRNA synthetase, class I: lysS (BM590_B0756).
L-Methionine => L-Methionyl-tRNA. ATP + L-Methionine + tRNA(Met) <=> AMP + Diphosphate + L-Methionyl-tRNA (R03659, EC 6.1.1.10). Catalysed by methionyl-tRNA synthetase: BM590_A0997.
L-Methionyl-tRNA + 10-Formyltetrahydrofolate <=> Tetrahydrofolate + N-Formylmethionyl-tRNA (R03940, EC 2.1.2.9). Catalysed by methionyl-tRNA formyltransferase: BM590_B1009.
L-Phenylalanine => L-Phenylalanyl-tRNA(Phe). ATP + L-Phenylalanine + tRNA(Phe) <=> AMP + Diphosphate + L-Phenylalanyl-tRNA(Phe) (R03660, EC 6.1.1.20). Catalysed by phenylalanyl-tRNA synthetase alpha chain: BM590_A2111; phenylalanyl-tRNA synthetase beta chain: BM590_A2112.
L-Proline => L-Prolyl-tRNA(Pro). ATP + L-Proline + tRNA(Pro) <=> AMP + Diphosphate + L-Prolyl-tRNA(Pro) (R03661, EC 6.1.1.15). Catalysed by prolyl-tRNA synthetase: BM590_A0830.
L-Serine => L-Seryl-tRNA(Ser). ATP + L-Serine + tRNA(Ser) <=> AMP + Diphosphate + L-Seryl-tRNA(Ser) (R03662, EC 6.1.1.11). Catalysed by seryl-tRNA synthetase: BM590_A0893.
L-Threonine => L-Threonyl-tRNA(Thr). ATP + L-Threonine + tRNA(Thr) <=> AMP + Diphosphate + L-Threonyl-tRNA(Thr) (R03663, EC 6.1.1.3). Catalysed by threonyl-tRNA synthetase: BM590_A1068.
L-Tryptophan => L-Tryptophanyl-tRNA(Trp). ATP + L-Tryptophan + tRNA(Trp) <=> AMP + Diphosphate + L-Tryptophanyl-tRNA(Trp) (R03664, EC 6.1.1.2). Catalysed by tryptophanyl-tRNA synthetase: BM590_A0144.
L-Valine => L-Valyl-tRNA(Val). ATP + L-Valine + tRNA(Val) <=> AMP + Diphosphate + L-Valyl-tRNA(Val) (R03665, EC 6.1.1.9). Catalysed by valyl-tRNA synthetase: BM590_A0956.
L-Aspartate => L-Aspartyl-tRNA(Asp). tRNA(Asp) + L-Aspartate + ATP <=> L-Aspartyl-tRNA(Asp) + Diphosphate + AMP (R05577, EC 6.1.1.12). Catalysed by aspartyl-tRNA synthetase: BM590_A0763.
L-Glutamate => L-Glutamyl-tRNA(Glu). tRNA(Glu) + L-Glutamate + ATP <=> L-Glutamyl-tRNA(Glu) + Diphosphate + AMP (R05578, EC 6.1.1.17). Catalysed by glutamyl-tRNA synthetase: BM590_A1017, BM590_A1147.
L-Serine => L-Seryl-tRNA(Sec). ATP + L-Serine + tRNA(Sec) <=> AMP + Diphosphate + L-Seryl-tRNA(Sec) (R08218, EC 6.1.1.11). Catalysed by seryl-tRNA synthetase: BM590_A0893.

[Other genes on the map]
BM590_Ar10: tRNA-Ala [K14218]
BM590_Ar24: tRNA-Ala [K14218]
BM590_Ar29: tRNA-Ala [K14218]
BM590_Ar34: tRNA-Ala [K14218]
BM590_Bt13: tRNA-Ala [K14218]
BM590_Ar35: tRNA-Arg [K14219]
BM590_Ar37: tRNA-Arg [K14219]
BM590_Ar43: tRNA-Arg [K14219]
BM590_Ar6: tRNA-Arg [K14219]
BM590_Bt06: tRNA-Asn [K14220]
BM590_Ar2: tRNA-Asp [K14221]
BM590_Bt02: tRNA-Asp [K14221]
BM590_Bt05: tRNA-Cys [K14222]
BM590_Ar22: tRNA-Gln [K14223]
BM590_Ar39: tRNA-Gln [K14223]
BM590_Ar15: tRNA-Glu [K14224]
BM590_Ar16: tRNA-Glu [K14224]
BM590_Ar26: tRNA-Glu [K14224]
BM590_Ar13: tRNA-Gly [K14225]
BM590_Ar7: tRNA-Gly [K14225]
BM590_Bt08: tRNA-Gly [K14225]
BM590_Bt09: tRNA-Gly [K14225]
BM590_Ar20: tRNA-His [K14226]
BM590_Ar25: tRNA-Ile [K14227]
BM590_Ar30: tRNA-Ile [K14227]
BM590_Bt14: tRNA-Ile [K14227]
BM590_Ar11: tRNA-Leu [K14228]
BM590_Ar3: tRNA-Leu [K14228]
BM590_Ar32: tRNA-Leu [K14228]
BM590_Ar8: tRNA-Leu [K14228]
BM590_Ar9: tRNA-Leu [K14228]
BM590_Bt10: tRNA-Leu [K14228]
BM590_Ar17: tRNA-Lys [K14229]
BM590_Bt04: tRNA-Lys [K14229]
BM590_Ar18: tRNA-Met [K14230]
BM590_Ar19: tRNA-Met [K14230]
BM590_Ar23: tRNA-Met [K14230]
BM590_Ar28: tRNA-Met [K14230]
BM590_Bt12: tRNA-Met [K14230]
BM590_Ar33: tRNA-Phe [K14231]
BM590_Ar0: tRNA-Pro [K14232]
BM590_Ar21: tRNA-Pro [K14232]
BM590_Ar41: tRNA-Pro [K14232]
BM590_Ar27: tRNA-Ser [K14233]
BM590_Ar40: tRNA-Ser [K14233]
BM590_Bt03: tRNA-Ser [K14233]
BM590_Bt11: tRNA-Ser [K14233]
BM590_Ar36: tRNA-Thr [K14234]
BM590_Ar4: tRNA-Thr [K14234]
BM590_Bt07: tRNA-Thr [K14234]
BM590_Ar12: tRNA-Trp [K14235]
BM590_Ar14: tRNA-Tyr [K14236]
BM590_Ar1: tRNA-Val [K14237]
BM590_Ar5: tRNA-Val [K14237]
BM590_Bt01: tRNA-Val [K14237]

The pathway described above: Aminoacyl-tRNA biosynthesis - Brucella melitensis M5-90
KEGG pathway bmg00970
Class: Genetic Information Processing > Translation
